L-arginine degradation II (AST pathway) in Brevundimonas naejangsanensis
Subsystem of Brevundimonas-naejangsanensis (paromita98/RECONSTRUCTION-OF-GENOME-SCALE-METABOLIC-MODEL), a genome-scale metabolic model of Brevundimonas naejangsanensis. It holds 5 reactions and 3 genes.

1. succinyl-CoA:L-arginine N2-succinyltransferase, EC 2.3.1.109
   Succinyl-CoA + L-Arginine => H+ + CoA + N2-Succinyl-L-arginine  (cytosol)

2. N2-succinyl-L-arginine iminohydrolase (decarboxylating), EC 3.5.3.23
   2 H2O + 2 H+ + N2-Succinyl-L-arginine => CO2 + 2 NH3 + N2-Succinyl-L-ornithine  (cytosol)
   Genes: NZ_CP032707_1_68668_69984

3. N2-succinyl-L-ornithine:2-oxoglutarate 5-aminotransferase, EC 2.6.1.81
   2-Oxoglutarate + N2-Succinyl-L-ornithine <=> L-Glutamate + N-Succinyl-L-glutamate 5-semialdehyde  (cytosol)
   Genes: NZ_CP032707_1_861577_860414

4. N-succinyl-L-glutamate amidohydrolase, EC 3.5.1.96
   H2O + N-Succinyl-L-glutamate <=> L-Glutamate + Succinate  (cytosol)

5. N-succinyl-L-glutamate 5-semialdehyde:NAD+ oxidoreductase, EC 1.2.1.71
   H2O + NAD + N-Succinyl-L-glutamate 5-semialdehyde <=> 2 H+ + NADH + N-Succinyl-L-glutamate  (cytosol)
   Genes: NZ_CP032707_1_66879_68279